One subsystem of P. pastoris model iMT1026 v3 (27410/group-assignment-2021-group-8-malonic-acid-in-k-phaffii), a genome-scale metabolic model of Komagataella phaffii GS115: 5 reactions and 4 genes.

1. alpha-D-glucoside glucohydrase, EC 3.2.1.20
   H2O + D-Gal-alpha-1->6D-Glucose -> D-Glucose + D-Galactose  (cytosol)

2. Galactosylglycerol galactohydrolase, EC 3.2.1.22
   H2O + Galactosylglycerol <-> Glycerol + D-Galactose  (cytosol)

3. UTP-glucose-1-phosphate uridylyltransferase, EC 2.7.7.9
   H+ + UTP + alpha-D-Glucose 1-phosphate <-> Diphosphate + UDP-glucose  (cytosol)
   Genes: PAS_chr1-3_0122

4. UDPglucose 4-epimerase, EC 5.1.3.2
   UDP-glucose <-> UDPgalactose  (cytosol)
   Genes: FN392322.1583228...1584412

5. phosphoglucomutase, EC 5.4.2.2
   alpha-D-Glucose 1-phosphate <-> alpha-D-Glucose 6-phosphate  (cytosol)
   Genes: PAS_chr1-4_0264 or PAS_chr2-1_0771

Subsystem: Galactose metabolism